Organism: Homo sapiens
Category: Metabolic

Reactions and transport:
1. NADH + Dihydroxyacetone phosphate + Hydrogen Ion => NAD + Glycerol 3-phosphate; catalysed by Glycerol-3-phosphate dehydrogenase [NAD(+)], cytoplasmic (GPD1)
2. Decanoyl-CoA + Glycerol 3-phosphate => Coenzyme A + LPA(10:0/0:0); catalysed by Glycerol-3-phosphate acyltransferase 1, mitochondrial (GPAM)
3. Palmityl-CoA + LPA(10:0/0:0) => Coenzyme A + PA(10:0/16:0); catalysed by 1-acyl-sn-glycerol-3-phosphate acyltransferase alpha (AGPAT1)
4. Water + PA(10:0/16:0) => DG(10:0/16:0/0:0) + Phosphate; catalysed by Phosphatidate phosphatase LPIN1 (LPIN1)
5. DG(10:0/16:0/0:0) + Tetradecanoyl-CoA => Coenzyme A + TG(10:0/16:0/14:0); catalysed by Diacylglycerol O-acyltransferase 1 (DGAT1)

Linked pathways:
Glycolysis via Dihydroxyacetone phosphate

Proteins:
Glycerol-3-phosphate acyltransferase 1, mitochondrial (GPAM, Q9HCL2); Glycerol-3-phosphate dehydrogenase [NAD(+)], cytoplasmic (GPD1, P21695); 1-acyl-sn-glycerol-3-phosphate acyltransferase alpha (AGPAT1, Q99943); Diacylglycerol O-acyltransferase 1 (DGAT1, O75907); Phosphatidate phosphatase LPIN1 (LPIN1, Q14693)

Metabolites:
Coenzyme A; DG(10:0/16:0/0:0); Decanoyl-CoA; Dihydroxyacetone phosphate; Glycerol 3-phosphate; Hydrogen Ion; LPA(10:0/0:0); NAD; NADH; PA(10:0/16:0); Palmityl-CoA; Phosphate; TG(10:0/16:0/14:0); Tetradecanoyl-CoA; Water

Summary:
A triglyceride (TG, triacylglycerol, TAG, or triacylglyceride) is an ester derived from glycerol and three fatty acids. Triglycerides are the main constituents of body fat in humans and other animals, as well as vegetable fat. They are also present in the blood to enable the bidirectional transference of adipose fat and blood glucose from the liver, and are a major component of human skin oils. (Wikipedia) De novo biosynthesis of triglycerides is also known as the phosphatidic acid pathway, and it is mainly associated with the liver and adipose tissue. All membrane-localized enzymes are coloured dark green in the image. First, dihydroxyacetone phosphate (or glycerone phosphate) from glycolysis is used by the cytosolic enzyme glycerol-3-phosphate dehydrogenase [NAD(+)] to synthesize sn-glycerol 3-phosphate. Second, the mitochondrial outer membrane enzyme glycerol-3-phosphate acyltransferase esterifies an acyl-group to the sn-1 position of sn-glycerol 3-phosphate to form 1-acyl-sn-glycerol 3-phosphate (lysophosphatidic acid or LPA). The next three steps are localized to the endoplasmic reticulum membrane. The enzyme 1-acyl-sn-glycerol-3-phosphate acyltransferase converts LPA into phosphatidic acid (1,2-diacyl-sn-glycerol 3-phosphate) by esterifying an acyl-group to the sn-2 position of the glycerol backbone. Next, magnesium-dependent phosphatidate phosphatase catalyzes the conversion of phosphatidic acid into diacylglycerol. Last, the enzyme diacylglycerol O-acyltransferase synthesizes triacylglycerol from diacylglycerol and a fatty acyl-CoA.

References:
PMID 18238778, PMID 21873652, PMID 16214399, PMID 8944226, PMID 24549054, PMID 7772607, PMID 14702039, PMID 17974005

Pathway: De Novo Triacylglycerol Biosynthesis TG(10:0/16:0/14:0) (SMP0026690, PW027565)